Nitrogen metabolism - Agrobacterium sp. 13-2099-1-2
KEGG pathway agrz00910
Organism: Agrobacterium sp. 13-2099-1-2 (Prokaryotes > Bacteria > Alphaproteobacteria > Agrobacterium)
Projected from a reference pathway through KEGG orthologs, so not all of it need apply to this organism.
Class: Metabolism > Energy metabolism

## Assimilatory nitrate reduction, nitrate => ammonia (module M00531, complete in this genome)
Step 1: Nitrate <=> Nitrite. Nitrite + Acceptor + H2O <=> Nitrate + Reduced acceptor (R00798, EC 1.7.99.-). Catalysed by assimilatory nitrate reductase catalytic subunit: A6U84_18095.
Step 2: Nitrite => Ammonia. Ammonia + 3 NAD+ + 2 H2O <=> Nitrite + 3 NADH + 3 H+ (R00787, EC 1.7.1.4). Catalysed by nitrite reductase [NAD(P)H] small subunit: nirD (A6U84_18100); nitrite reductase [NAD(P)H] large subunit: nirB (A6U84_18105). Alternatively: Ammonia + 3 NADP+ + 2 H2O <=> Nitrite + 3 NADPH + 3 H+ (R00789, EC 1.7.1.4). Catalysed by nitrite reductase [NAD(P)H] small subunit: nirD; nitrite reductase [NAD(P)H] large subunit: nirB.

## Further reactions
  Ammonia => L-Glutamine. ATP + L-Glutamate + Ammonia <=> ADP + Orthophosphate + L-Glutamine (R00253, EC 6.3.1.2). Catalysed by glutamine synthetase: A6U84_01160, glnA (A6U84_06845), A6U84_08510, A6U84_09795, A6U84_12910, glnT (A6U84_17810).
  L-Glutamate <=> Ammonia. L-Glutamate + NAD+ + H2O <=> 2-Oxoglutarate + Ammonia + NADH + H+ (R00243, EC 1.4.1.2). Catalysed by glutamate dehydrogenase: A6U84_11645.
  L-Glutamate <=> Ammonia. L-Glutamate + NADP+ + H2O <=> 2-Oxoglutarate + Ammonia + NADPH + H+ (R00248, EC 1.4.1.13, 1.4.1.4). Catalysed by glutamate dehydrogenase (NADP+): gdhA (A6U84_24365); glutamate synthase (NADPH) large chain: A6U84_12680, gltB (A6U84_17600); glutamate synthase (NADPH) small chain: A6U84_17590.
  L-Glutamine => L-Glutamate. 2 L-Glutamate + NADP+ <=> L-Glutamine + 2-Oxoglutarate + NADPH + H+ (R00114, EC 1.4.1.13). Catalysed by glutamate synthase (NADPH) large chain: A6U84_12680, gltB; glutamate synthase (NADPH) small chain: A6U84_17590.
  CO2 => HCO3-. HCO3- + H+ <=> CO2 + H2O (R10092, EC 4.2.1.1). Catalysed by carbonic anhydrase: A6U84_10170; carbonic anhydrase: A6U84_05695.
  2-Nitropropane => Nitrite. Ethylnitronate + Oxygen + Reduced FMN <=> Acetaldehyde + Nitrite + FMN + H2O (R00025, EC 1.13.12.16). Catalysed by nitronate monooxygenase: A6U84_00455.

## Other genes on the map
  A6U84_18120: ABC transporter substrate-binding protein [K15576]
  ntrB (A6U84_18115): (GenBank) nitrate ABC transporter permease [K15577]
  A6U84_18110: ABC transporter ATP-binding protein [K15578; EC 7.3.2.4]

## Modules complete in this genome
  Assimilatory nitrate reduction, nitrate => ammonia (M00531)
